AGORA2 Staphylococcus aureus M1: Citric acid cycle
Organism: Staphylococcus aureus M1
21 reactions and 21 genes.

reaction | equation | compartment | EC | gene rule | PMID
aconitase (half-reaction A, Citrate hydro-lyase) | Citrate <=> cis-Aconitate + H2O | cytosol | 4.2.1.3 | unknown gene and BN843_RS06670 | -
aconitase (half-reaction B, Isocitrate hydro-lyase) | cis-Aconitate + H2O <=> Isocitrate | cytosol | 4.2.1.3 | unknown gene and BN843_RS06670 | -
isocitrate dehydrogenase NAD irreversible | Isocitrate + NAD+ => 2-Oxoglutarate + CO2 + NADH | cytosol | - | - | -
2-oxoglutarate synthase (rev) | CO2 + Reduced ferredoxin + Succinyl-CoA <=> 2-Oxoglutarate + CoA + Oxidized ferredoxin + H+ | cytosol | 1.2.7.3 | 1305598.3.1181_14.peg | -
2-oxoglutarate dehydrogenase | 2-Oxoglutarate + H+ + Thiamine diphosphate => 3-Carboxy-1-hydroxypropyl-ThPP + CO2 | cytosol | 1.2.4.2 | 1305598.3.1312_12.peg or 1305598.3.1313_11.peg | -
3-Carboxy-1-hydroxypropyl-ThPP:lipoamide | 3-Carboxy-1-hydroxypropyl-ThPP + lipoamide <=> S-Succinyldihydrolipoamide + Thiamine diphosphate | cytosol | 1.2.4.2 | 1305598.3.1312_12.peg or 1305598.3.1313_11.peg | -
Isocitrate Dehydrogenase (NADP) | Isocitrate + NADP+ => 2-Oxoglutarate + CO2 + NADPH | cytosol | 1.1.1.42 | 1305598.3.1677_7.peg | -
Oxaloacetate synthase, reversible | Citrate + CoA + H+ <=> Acetyl-CoA + H2O + Oxaloacetate | cytosol | 2.3.3.1, 2.3.3.3, 4.1.3.7 | 1305598.3.1678.peg | -
Malate Dehydrogenase | L-malate + NAD+ <=> H+ + NADH + Oxaloacetate | cytosol | 1.1.1.299, 1.1.1.37 | 1305598.3.238_38.peg or 1305598.3.2577_38.peg | -
phosphoenolpyruvate carboxykinase | ATP + Oxaloacetate => ADP + CO2 + Phosphoenolpyruvate | cytosol | 4.1.1.49 | 1305598.3.1776_20.peg | -
succinate dehyrdogenase | FADH2 + Ubiquinone-8 <=> FAD + Ubiquinol-8 | cytosol | 1.3.99.1 | (BN843_RS05545 and BN843_RS05550) or BN843_RS05540 | -
fumarate reductase | Fumarate + Ubiquinol-8 => Ubiquinone-8 + Succinate | cytosol | 1.3.99.1 | - | -
succinate dehydrogenase | FAD + Succinate <=> FADH2 + Fumarate | cytosol | 1.3.5.2 | BN843_RS05540 and BN843_RS05545 and BN843_RS05550 | -
Fumarase | Fumarate + H2O <=> L-malate | cytosol | 4.2.1.2 | 1305598.3.1837_36.peg | -
(S)-Malate:FAD oxidoreductase, irreversible | FAD + L-malate => FADH2 + Oxaloacetate | cytosol | - | BN843_RS14080 or BN843_RS12760 | -
Malate dehydrogenase (ubiquinone 8 as acceptor) | L-malate + Ubiquinone-8 => Oxaloacetate + Ubiquinol-8 | cytosol | 1.1.5.4 | 1305598.3.2345_40.peg | -
Malate dehydrogenase (menaquinone 8 as acceptor) | L-malate + Menaquinone 8 => Menaquinol 8 + Oxaloacetate | cytosol | 1.1.5.4 | 1305598.3.2345_40.peg | -
succinate dehydrogenase (irreversible) | Ubiquinone-8 + Succinate => Fumarate + Ubiquinol-8 | cytosol | 1.3.5.2 | 1305598.3.1036_32.peg or 1305598.3.1037_27.peg or 1305598.3.1038_28.peg | -
succinate dehydrogenase (irreversible) (menaquinone8) | Menaquinone 8 + Succinate => Fumarate + Menaquinol 8 | cytosol | - | 1305598.3.1036_32.peg or 1305598.3.1037_27.peg or 1305598.3.1038_28.peg | -
succinyl-CoA synthetase (ADP-forming) | ATP + CoA + Succinate <=> ADP + phosphate + Succinyl-CoA | cytosol | 6.2.1.5 | 1305598.3.1136_21.peg or 1305598.3.1137_20.peg | -
succinyl-CoA:enzyme N6-(dihydrolipoyl)lysine S-succinyltransferase, irreversible | dihydrolipoamide + Succinyl-CoA => S-Succinyldihydrolipoamide + CoA | cytosol | - | 1305598.3.1312_12.peg or 1305598.3.1313_11.peg | -